A KEGG organism pathway
Organism: Streptomyces calvus (Prokaryotes > Bacteria > Actinomycetota > Streptomyces)
Genes are placed on KEGG's reference pathway by orthology. The organism may not use every step.

## Reaction sequence 1
(1) beta-D-Glucose 6-phosphate => D-Glucono-1,5-lactone 6-phosphate. beta-D-Glucose 6-phosphate + NADP+ <=> D-Glucono-1,5-lactone 6-phosphate + NADPH + H+ (R02736, EC 1.1.1.363, 1.1.1.49). Catalysed by glucose-6-phosphate 1-dehydrogenase: CD934_03805, CD934_25955. Alternatively: beta-D-Glucose 6-phosphate + NAD+ <=> D-Glucono-1,5-lactone 6-phosphate + NADH + H+ (R10907, EC 1.1.1.363). Catalysed by glucose-6-phosphate 1-dehydrogenase: CD934_03805, CD934_25955.
(2) D-Glucono-1,5-lactone 6-phosphate => 6-Phospho-D-gluconate. D-Glucono-1,5-lactone 6-phosphate + H2O <=> 6-Phospho-D-gluconate (R02035, EC 3.1.1.31). Catalysed by 6-phosphogluconolactonase: pgl (CD934_25945); 6-phosphogluconolactonase: CD934_31845.
(3) 6-Phospho-D-gluconate => D-Ribulose 5-phosphate. 6-Phospho-D-gluconate + NADP+ <=> D-Ribulose 5-phosphate + CO2 + NADPH + H+ (R01528, EC 1.1.1.44). Catalysed by 6-phosphogluconate dehydrogenase: gnd (CD934_03820), gnd (CD934_15150), CD934_31235. Alternatively: 6-Phospho-D-gluconate + NAD+ <=> D-Ribulose 5-phosphate + CO2 + NADH + H+ (R10221, EC 1.1.1.343). Catalysed by 6-phosphogluconate dehydrogenase: gnd, CD934_31235.
(4) D-Ribulose 5-phosphate <=> D-Xylulose 5-phosphate (R01529, EC 5.1.3.1). Catalysed by ribulose-phosphate 3-epimerase: rpe (CD934_28410).
(5) From the product of step 3: D-Ribulose 5-phosphate <=> D-Ribose 5-phosphate. D-Ribose 5-phosphate <=> D-Ribulose 5-phosphate (R01056, EC 5.3.1.6). Catalysed by ribose 5-phosphate isomerase B: CD934_22150, CD934_29570.
(6) D-Ribose 5-phosphate + D-Xylulose 5-phosphate <=> Sedoheptulose 7-phosphate + D-Glyceraldehyde 3-phosphate. Sedoheptulose 7-phosphate + D-Glyceraldehyde 3-phosphate <=> D-Ribose 5-phosphate + D-Xylulose 5-phosphate (R01641, EC 2.2.1.1). Catalysed by transketolase: CD934_03115, CD934_03795, CD934_04470, CD934_25965.
(7) Sedoheptulose 7-phosphate + D-Glyceraldehyde 3-phosphate <=> D-Erythrose 4-phosphate + D-Fructose 6-phosphate (R08575, EC 2.2.1.2). Catalysed by transaldolase: tal (CD934_03800), tal (CD934_25960).
(8) D-Erythrose 4-phosphate + D-Xylulose 5-phosphate <=> D-Fructose 6-phosphate + D-Glyceraldehyde 3-phosphate. D-Fructose 6-phosphate + D-Glyceraldehyde 3-phosphate <=> D-Erythrose 4-phosphate + D-Xylulose 5-phosphate (R01067, EC 2.2.1.1). Catalysed by transketolase: CD934_03115, CD934_03795, CD934_04470, CD934_25965.
(9) D-Fructose 6-phosphate <=> alpha-D-Glucose 6-phosphate. alpha-D-Glucose 6-phosphate <=> D-Fructose 6-phosphate (R13199, EC 5.3.1.9). Catalysed by glucose-6-phosphate isomerase: CD934_03815, CD934_25895.
(10) alpha-D-Glucose 6-phosphate <=> beta-D-Glucose 6-phosphate (R02739, EC 5.3.1.9). Catalysed by glucose-6-phosphate isomerase: CD934_03815, CD934_25895.

## Reaction sequence 2
(1) alpha-D-Glucose => alpha-D-Glucose 6-phosphate. ATP + alpha-D-Glucose <=> ADP + alpha-D-Glucose 6-phosphate (R01786, EC 2.7.1.2). Catalysed by glucokinase: CD934_04975, CD934_05170, CD934_13360, CD934_24860, CD934_30160. Alternatively: Polyphosphate + alpha-D-Glucose <=> Polyphosphate + alpha-D-Glucose 6-phosphate (R02189, EC 2.7.1.63). Catalysed by polyphosphate glucokinase: CD934_11475.
(2) alpha-D-Glucose 6-phosphate <=> D-Fructose 6-phosphate. Reaction R13199 (CD934_03815, CD934_25895), as in step 9 of reaction sequence 1.
(3) D-Fructose 6-phosphate => D-Fructose 1,6-bisphosphate. ATP + D-Fructose 6-phosphate <=> ADP + D-Fructose 1,6-bisphosphate (R00756, EC 2.7.1.11). Catalysed by ATP-dependent phosphofructokinase / diphosphate-dependent phosphofructokinase: CD934_09985, CD934_29635.
(4) D-Fructose 1,6-bisphosphate <=> Glycerone phosphate + D-Glyceraldehyde 3-phosphate (R01068, EC 4.1.2.13). Catalysed by fructose-bisphosphate aldolase, class II: CD934_16230, CD934_30300.
(5) Glycerone phosphate <=> D-Glyceraldehyde 3-phosphate. D-Glyceraldehyde 3-phosphate <=> Glycerone phosphate (R01015, EC 5.3.1.1). Catalysed by triosephosphate isomerase (TIM): CD934_25880.
(6) D-Glyceraldehyde 3-phosphate <=> 3-Phospho-D-glyceroyl phosphate. D-Glyceraldehyde 3-phosphate + Orthophosphate + NAD+ <=> 3-Phospho-D-glyceroyl phosphate + NADH + H+ (R01061, EC 1.2.1.12). Catalysed by glyceraldehyde 3-phosphate dehydrogenase (phosphorylating): gap (CD934_00115), CD934_02735, gap (CD934_25870).
(7) 3-Phospho-D-glyceroyl phosphate <=> 3-Phospho-D-glycerate. ATP + 3-Phospho-D-glycerate <=> ADP + 3-Phospho-D-glyceroyl phosphate (R01512, EC 2.7.2.3). Catalysed by phosphoglycerate kinase: pgk (CD934_25875).
(8) 3-Phospho-D-glycerate <=> 2-Phospho-D-glycerate. 2-Phospho-D-glycerate <=> 3-Phospho-D-glycerate (R01518, EC 5.4.2.11). Catalysed by 2,3-bisphosphoglycerate-dependent phosphoglycerate mutase: CD934_13545.
(9) 2-Phospho-D-glycerate <=> Phosphoenolpyruvate. 2-Phospho-D-glycerate <=> Phosphoenolpyruvate + H2O (R00658, EC 4.2.1.11). Catalysed by enolase 1/2/3: CD934_19855.
(10) Phosphoenolpyruvate => Pyruvate. ATP + Pyruvate <=> ADP + Phosphoenolpyruvate (R00200, EC 2.7.1.40). Catalysed by pyruvate kinase: pyk (CD934_10000), pyk (CD934_25465).

## Reaction sequence 3
(1) Acetyl-CoA + Oxaloacetate <=> Citrate. Citrate + CoA <=> Acetyl-CoA + H2O + Oxaloacetate (R00351, EC 2.3.3.1). Catalysed by citrate synthase: CD934_07930, CD934_07935, CD934_12885, CD934_21615.
(2) Citrate => Isocitrate. Citrate <=> cis-Aconitate + H2O (R01325, EC 4.2.1.3). Catalysed by aconitate hydratase A / 2-methylisocitrate dehydratase: acnA (CD934_06605). Then: Isocitrate <=> cis-Aconitate + H2O (R01900, EC 4.2.1.3). Catalysed by aconitate hydratase A / 2-methylisocitrate dehydratase: acnA. Alternatively: Citrate <=> Isocitrate (R01324, EC 4.2.1.3). Catalysed by aconitate hydratase A / 2-methylisocitrate dehydratase: acnA.
(3) Isocitrate => 2-Oxoglutarate. Isocitrate + NADP+ <=> Oxalosuccinate + NADPH + H+ (R01899, EC 1.1.1.42). Catalysed by isocitrate dehydrogenase: CD934_30650. Then: Oxalosuccinate <=> 2-Oxoglutarate + CO2 (R00268, EC 1.1.1.42). Catalysed by isocitrate dehydrogenase: CD934_30650. Alternatively: Isocitrate + NADP+ <=> 2-Oxoglutarate + CO2 + NADPH + H+ (R00267, EC 1.1.1.42). Catalysed by isocitrate dehydrogenase: CD934_30650.
(4) 2-Oxoglutarate + Enzyme N6-(lipoyl)lysine => [Dihydrolipoyllysine-residue succinyltransferase] S-succinyldihydrolipoyllysine. 2-Oxoglutarate + Thiamin diphosphate <=> 3-Carboxy-1-hydroxypropyl-ThPP + CO2 (R00621, EC 1.2.4.2). Catalysed by multifunctional 2-oxoglutarate metabolism enzyme: CD934_10545. Then: 3-Carboxy-1-hydroxypropyl-ThPP + Enzyme N6-(lipoyl)lysine <=> [Dihydrolipoyllysine-residue succinyltransferase] S-succinyldihydrolipoyllysine + Thiamin diphosphate (R03316, EC 1.2.4.2). Catalysed by multifunctional 2-oxoglutarate metabolism enzyme: CD934_10545. Alternatively: 2-Oxoglutarate + Enzyme N6-(lipoyl)lysine <=> [Dihydrolipoyllysine-residue succinyltransferase] S-succinyldihydrolipoyllysine + CO2 (R01700, EC 1.2.4.2). Catalysed by multifunctional 2-oxoglutarate metabolism enzyme: CD934_10545.
(5) [Dihydrolipoyllysine-residue succinyltransferase] S-succinyldihydrolipoyllysine => Succinyl-CoA + Enzyme N6-(dihydrolipoyl)lysine. Succinyl-CoA + Enzyme N6-(dihydrolipoyl)lysine <=> CoA + [Dihydrolipoyllysine-residue succinyltransferase] S-succinyldihydrolipoyllysine (R02570, EC 2.3.1.61). Catalysed by multifunctional 2-oxoglutarate metabolism enzyme: CD934_10545.
(6) Enzyme N6-(dihydrolipoyl)lysine => Enzyme N6-(lipoyl)lysine. Enzyme N6-(dihydrolipoyl)lysine + NAD+ <=> Enzyme N6-(lipoyl)lysine + NADH + H+ (R07618, EC 1.8.1.4). Catalysed by dihydrolipoyl dehydrogenase: lpdA (CD934_24595).
Alternative to steps 4-5: 2-Oxoglutarate <=> Succinyl-CoA. 2 Reduced ferredoxin + Succinyl-CoA + CO2 + 2 H+ <=> 2 Oxidized ferredoxin + 2-Oxoglutarate + CoA (R01197, EC 1.2.7.11, 1.2.7.3). Catalysed by 2-oxoglutarate/2-oxoacid ferredoxin oxidoreductase subunit alpha: CD934_07280, CD934_18260; 2-oxoglutarate/2-oxoacid ferredoxin oxidoreductase subunit beta: CD934_07285, CD934_18255.
(7) Succinyl-CoA <=> Succinate. ATP + Succinate + CoA <=> ADP + Orthophosphate + Succinyl-CoA (R00405, EC 6.2.1.5). Catalysed by succinyl-CoA synthetase alpha subunit: CD934_04105, CD934_12650; succinyl-CoA synthetase beta subunit: CD934_04110, CD934_12655.
(8) Succinate <=> Fumarate. Quinone + Succinate <=> Hydroquinone + Fumarate (R02164, EC 1.3.5.1). Catalysed by succinate dehydrogenase flavoprotein subunit: CD934_11345, CD934_12455, sdhA (CD934_31495); succinate dehydrogenase iron-sulfur subunit: CD934_11350, CD934_12460, CD934_31500; succinate dehydrogenase cytochrome b subunit: sdhC (CD934_12445), CD934_31490; succinate dehydrogenase membrane anchor subunit: CD934_12450.
(9) Fumarate <=> (S)-Malate. (S)-Malate <=> Fumarate + H2O (R01082, EC 4.2.1.2). Catalysed by fumarate hydratase, class I: CD934_11520; fumarate hydratase, class II: aspA (CD934_11530).
(10) (S)-Malate <=> Oxaloacetate. (S)-Malate + NAD+ <=> Oxaloacetate + NADH + H+ (R00342, EC 1.1.1.37). Catalysed by malate dehydrogenase: CD934_12590.

## Reaction sequence 4
(1) Glycine + Lipoylprotein <=> [Protein]-S8-aminomethyldihydrolipoyllysine + CO2 (R03425, EC 1.4.4.2). Catalysed by glycine cleavage system P protein (glycine dehydrogenase): gcvP (CD934_28850).
(2) [Protein]-S8-aminomethyldihydrolipoyllysine + Tetrahydrofolate <=> Dihydrolipoylprotein + 5,10-Methylenetetrahydrofolate + Ammonia (R04125, EC 2.1.2.10). Catalysed by glycine cleavage system T protein (aminomethyltransferase): gcvT (CD934_09715).
(3) Dihydrolipoylprotein => Lipoylprotein. Dihydrolipoylprotein + NAD+ <=> Lipoylprotein + NADH + H+ (R03815, EC 1.8.1.4). Catalysed by dihydrolipoyl dehydrogenase: lpdA.
(4) From the substrate of step 2: Glycine + Tetrahydrofolate => Ammonia + 5,10-Methylenetetrahydrofolate. Glycine + Tetrahydrofolate + NAD+ <=> 5,10-Methylenetetrahydrofolate + Ammonia + CO2 + NADH + H+ (R01221, EC 1.4.1.27). Catalysed by glycine cleavage system P protein (glycine dehydrogenase): gcvP; dihydrolipoyl dehydrogenase: lpdA; glycine cleavage system T protein (aminomethyltransferase): gcvT; glycine cleavage system H protein: gcvH (CD934_09720).

## Reaction sequence 5
(1) 3-Phospho-D-glycerate => 3-Phosphonooxypyruvate. 3-Phospho-D-glycerate + NAD+ <=> 3-Phosphonooxypyruvate + NADH + H+ (R01513, EC 1.1.1.95). Catalysed by D-3-phosphoglycerate dehydrogenase / 2-oxoglutarate reductase: CD934_09440, CD934_17615.
(2) 3-Phosphonooxypyruvate => O-Phospho-L-serine. O-Phospho-L-serine + 2-Oxoglutarate <=> 3-Phosphonooxypyruvate + L-Glutamate (R04173, EC 2.6.1.52). Catalysed by phosphoserine aminotransferase: CD934_12990.
(3) O-Phospho-L-serine => L-Serine. O-Phospho-L-serine + H2O <=> L-Serine + Orthophosphate (R00582, EC 3.1.3.3). Catalysed by phosphoserine phosphatase: serB (CD934_26635).

## Reaction sequence 6
(1) Acetyl-CoA <=> Acetyl phosphate. Acetyl-CoA + Orthophosphate <=> CoA + Acetyl phosphate (R00230, EC 2.3.1.8). Catalysed by phosphate acetyltransferase: CD934_09990.
(2) Acetyl phosphate <=> Acetate. ATP + Acetate <=> ADP + Acetyl phosphate (R00315, EC 2.7.2.1). Catalysed by acetate kinase: CD934_09995.

## Reaction sequence 7 (genes listed for only part of it)
(1) CO2 + D-Ribulose 1,5-bisphosphate => 3-Phospho-D-glycerate. Reaction R00024. No gene is listed for this step.
(2) 3-Phospho-D-glycerate <=> 3-Phospho-D-glyceroyl phosphate. Reaction R01512 (pgk), as in step 7 of reaction sequence 2.
(3) 3-Phospho-D-glyceroyl phosphate <=> D-Glyceraldehyde 3-phosphate. Reaction R01061 (gap, CD934_02735), as in step 6 of reaction sequence 2.
(4) D-Glyceraldehyde 3-phosphate <=> Glycerone phosphate. Reaction R01015 (CD934_25880), as in step 5 of reaction sequence 2.
(5) D-Glyceraldehyde 3-phosphate + Glycerone phosphate <=> D-Fructose 1,6-bisphosphate. Reaction R01068 (CD934_16230, CD934_30300), as in step 4 of reaction sequence 2.
(6) D-Fructose 1,6-bisphosphate => D-Fructose 6-phosphate. D-Fructose 1,6-bisphosphate + H2O <=> D-Fructose 6-phosphate + Orthophosphate (R00762, EC 3.1.3.11). Catalysed by fructose-1,6-bisphosphatase II: glpX (CD934_11505).
(7) D-Fructose 6-phosphate + D-Glyceraldehyde 3-phosphate <=> D-Erythrose 4-phosphate + D-Xylulose 5-phosphate. Reaction R01067 (CD934_03115, CD934_03795, CD934_04470, CD934_25965), as in step 8 of reaction sequence 1.
(8) D-Erythrose 4-phosphate + Glycerone phosphate => Sedoheptulose 1,7-bisphosphate. Sedoheptulose 1,7-bisphosphate <=> Glycerone phosphate + D-Erythrose 4-phosphate (R01829, EC 4.1.2.13). Catalysed by fructose-bisphosphate aldolase, class II: CD934_16230, CD934_30300.
(9) From the product of step 7: D-Erythrose 4-phosphate + D-Fructose 6-phosphate <=> Sedoheptulose 7-phosphate + D-Glyceraldehyde 3-phosphate. Reaction R08575 (tal), as in step 7 of reaction sequence 1.
(10) From the product of step 8: Sedoheptulose 1,7-bisphosphate => Sedoheptulose 7-phosphate. Reaction R01845. No gene is listed for this step.
(11) Sedoheptulose 7-phosphate + D-Glyceraldehyde 3-phosphate <=> D-Ribose 5-phosphate + D-Xylulose 5-phosphate. Reaction R01641 (CD934_03115, CD934_03795, CD934_04470, CD934_25965), as in step 6 of reaction sequence 1.
(12) D-Ribose 5-phosphate <=> D-Ribulose 5-phosphate. Reaction R01056 (CD934_22150, CD934_29570), as in step 5 of reaction sequence 1.
(13) From the product of step 11: D-Xylulose 5-phosphate <=> D-Ribulose 5-phosphate. Reaction R01529 (rpe), as in step 4 of reaction sequence 1.
(14) D-Ribulose 5-phosphate => D-Ribulose 1,5-bisphosphate. Reaction R01523. No gene is listed for this step.

## Reaction sequence 8 (genes listed for only part of it)
(1) Acetyl-CoA <=> Pyruvate. 2 Reduced ferredoxin + Acetyl-CoA + CO2 + 2 H+ <=> 2 Oxidized ferredoxin + Pyruvate + CoA (R01196, EC 1.2.7.11). Catalysed by 2-oxoglutarate/2-oxoacid ferredoxin oxidoreductase subunit alpha: CD934_07280, CD934_18260; 2-oxoglutarate/2-oxoacid ferredoxin oxidoreductase subunit beta: CD934_07285, CD934_18255.
(2) Pyruvate => Phosphoenolpyruvate. ATP + Pyruvate + Orthophosphate <=> AMP + Phosphoenolpyruvate + Diphosphate (R00206, EC 2.7.9.1). Catalysed by pyruvate, orthophosphate dikinase: CD934_22790.
(3) Phosphoenolpyruvate => Oxaloacetate. Orthophosphate + Oxaloacetate <=> H2O + Phosphoenolpyruvate + CO2 (R00345, EC 4.1.1.31). Catalysed by phosphoenolpyruvate carboxylase: CD934_19700.
Alternative to steps 2-3: Pyruvate => Oxaloacetate. ATP + Pyruvate + HCO3- <=> ADP + Orthophosphate + Oxaloacetate (R00344, EC 6.4.1.1). Catalysed by pyruvate carboxylase: CD934_00510.
(4) Oxaloacetate <=> (S)-Malate. Reaction R00342 (CD934_12590), as in step 10 of reaction sequence 3.
(5) (S)-Malate <=> Fumarate. Reaction R01082 (CD934_11520, aspA), as in step 9 of reaction sequence 3.
(6) Fumarate <=> Succinate. Reaction R02164 (CD934_11345, CD934_12455, sdhA, CD934_11350, CD934_12460, CD934_31500, sdhC, CD934_31490, CD934_12450), as in step 8 of reaction sequence 3.
(7) Succinate <=> Succinyl-CoA. Reaction R00405 (CD934_04105, CD934_12650, CD934_04110, CD934_12655), as in step 7 of reaction sequence 3.
(8) Succinyl-CoA <=> 2-Oxoglutarate. Reaction R01197 (CD934_07280, CD934_18260, CD934_07285, CD934_18255), as in the alternative to steps 4-5 of reaction sequence 3.
(9) 2-Oxoglutarate <=> Isocitrate. Reaction R00267 (CD934_30650), as in step 3 of reaction sequence 3.
(10) Isocitrate => cis-Aconitate. Reaction R01900 (acnA), as in step 2 of reaction sequence 3.
(11) cis-Aconitate => Citrate. Reaction R01325 (acnA), as in step 2 of reaction sequence 3.
(12) Citrate => (3S)-Citryl-CoA. Reaction R01322. No gene is listed for this step.
(13) (3S)-Citryl-CoA => Oxaloacetate + Acetyl-CoA. Reaction R00354. No gene is listed for this step.

## Reaction sequence 9 (genes listed for only part of it)
(1) D-Gluconic acid => 2-Dehydro-3-deoxy-D-gluconate. Reaction R01538. No gene is listed for this step.
(2) 2-Dehydro-3-deoxy-D-gluconate => 2-Dehydro-3-deoxy-6-phospho-D-gluconate. ATP + 2-Dehydro-3-deoxy-D-gluconate <=> ADP + 2-Dehydro-3-deoxy-6-phospho-D-gluconate (R01541, EC 2.7.1.45). Catalysed by 2-dehydro-3-deoxygluconokinase: CD934_11810.
(3) 2-Dehydro-3-deoxy-6-phospho-D-gluconate <=> D-Glyceraldehyde 3-phosphate + Pyruvate (R05605, EC 4.1.2.14). Catalysed by 2-dehydro-3-deoxyphosphogluconate aldolase / (4S)-4-hydroxy-2-oxoglutarate aldolase: CD934_23655.
(4) D-Glyceraldehyde 3-phosphate <=> 3-Phospho-D-glyceroyl phosphate. Reaction R01061 (gap, CD934_02735), as in step 6 of reaction sequence 2.
(5) 3-Phospho-D-glyceroyl phosphate <=> 3-Phospho-D-glycerate. Reaction R01512 (pgk), as in step 7 of reaction sequence 2.

## Reaction sequence 10
(1) Propanoyl-CoA => (S)-Methylmalonyl-CoA. ATP + Propanoyl-CoA + HCO3- <=> ADP + Orthophosphate + (S)-Methylmalonyl-CoA (R01859, EC 6.4.1.3). Catalysed by acetyl-CoA/propionyl-CoA/long-chain acyl-CoA carboxylase, biotin carboxylase, biotin carboxyl carrier protein: CD934_12135; propionyl-CoA/long-chain acyl-CoA carboxylase carboxyl transferase subunit: CD934_12110; acyl-CoA carboxylase epsilon subunit: CD934_12115.
(2) (S)-Methylmalonyl-CoA => (R)-Methylmalonyl-CoA. (R)-Methylmalonyl-CoA <=> (S)-Methylmalonyl-CoA (R02765, EC 5.1.99.1). Catalysed by methylmalonyl-CoA/ethylmalonyl-CoA epimerase: mce (CD934_10120).
(3) (R)-Methylmalonyl-CoA <=> Succinyl-CoA (R00833, EC 5.4.99.2). Catalysed by methylmalonyl-CoA mutase, N-terminal domain: CD934_12385.

## Further reactions
Acetyl-CoA => Malonyl-CoA. ATP + Acetyl-CoA + HCO3- <=> ADP + Orthophosphate + Malonyl-CoA (R00742, EC 6.4.1.2). Catalysed by acetyl-CoA/propionyl-CoA/long-chain acyl-CoA carboxylase, biotin carboxylase, biotin carboxyl carrier protein: CD934_12135.
3-Hydroxypropionyl-CoA => Propenoyl-CoA. 3-Hydroxypropionyl-CoA <=> Propenoyl-CoA + H2O (R03045, EC 4.2.1.17). Catalysed by 3-hydroxyacyl-CoA dehydrogenase / enoyl-CoA hydratase / 3-hydroxybutyryl-CoA epimerase: CD934_03405.
Crotonoyl-CoA <=> (S)-3-Hydroxybutanoyl-CoA. (S)-3-Hydroxybutanoyl-CoA <=> Crotonoyl-CoA + H2O (R03026, EC 4.2.1.17). Catalysed by 3-hydroxyacyl-CoA dehydrogenase / enoyl-CoA hydratase / 3-hydroxybutyryl-CoA epimerase: CD934_03405.
(S)-3-Hydroxybutanoyl-CoA <=> Acetoacetyl-CoA. (S)-3-Hydroxybutanoyl-CoA + NAD+ <=> Acetoacetyl-CoA + NADH + H+ (R01975, EC 1.1.1.35). Catalysed by 3-hydroxyacyl-CoA dehydrogenase / enoyl-CoA hydratase / 3-hydroxybutyryl-CoA epimerase: CD934_03405.
Acetoacetyl-CoA <=> Acetyl-CoA. 2 Acetyl-CoA <=> CoA + Acetoacetyl-CoA (R00238, EC 2.3.1.9). Catalysed by acetyl-CoA C-acetyltransferase: CD934_03410, CD934_10115, CD934_17755, CD934_19940.
Crotonoyl-CoA => (2S)-Ethylmalonyl-CoA. (2S)-Ethylmalonyl-CoA + NADP+ <=> Crotonoyl-CoA + CO2 + NADPH + H+ (R09291, EC 1.3.1.85). Catalysed by crotonyl-CoA carboxylase/reductase: ccrA (CD934_28935).
(2S)-Ethylmalonyl-CoA <=> (2R)-Ethylmalonyl-CoA (R09979, EC 5.1.99.1). Catalysed by methylmalonyl-CoA/ethylmalonyl-CoA epimerase: mce.
(2R)-Ethylmalonyl-CoA <=> (2S)-Methylsuccinyl-CoA (R09292, EC 5.4.99.63). Catalysed by ethylmalonyl-CoA mutase: CD934_04585.
Hydrogen peroxide => Oxygen. 2 Hydrogen peroxide <=> Oxygen + 2 H2O (R00009, EC 1.11.1.6). Catalysed by catalase: CD934_01805, CD934_05470, CD934_10850, CD934_32570.
Glycine => L-Serine. 5,10-Methylenetetrahydrofolate + Glycine + H2O <=> Tetrahydrofolate + L-Serine (R00945, EC 2.1.2.1). Catalysed by glycine hydroxymethyltransferase: CD934_09725, CD934_10280, CD934_12530.
(S)-Malate <=> Pyruvate. (S)-Malate + NAD+ <=> Pyruvate + CO2 + NADH + H+ (R00214, EC 1.1.1.38). Catalysed by malate dehydrogenase (oxaloacetate-decarboxylating): CD934_10585, CD934_20620.
5,10-Methylenetetrahydromethanopterin => 5-Methyl-5,6,7,8-tetrahydromethanopterin. 5,10-Methylenetetrahydromethanopterin + Reduced coenzyme F420 <=> 5-Methyl-5,6,7,8-tetrahydromethanopterin + Coenzyme F420 (R04464, EC 1.5.98.2). Catalysed by 5,10-methylenetetrahydromethanopterin reductase: CD934_00975.
Acetate => Acetyl-CoA. ATP + Acetate + CoA <=> AMP + Diphosphate + Acetyl-CoA (R00235, EC 6.2.1.1). Catalysed by acetyl-CoA synthetase: CD934_05505, acs (CD934_16585).
10-Formyltetrahydrofolate => 5,10-Methenyltetrahydrofolate. 5,10-Methenyltetrahydrofolate + H2O <=> 10-Formyltetrahydrofolate + H+ (R01655, EC 3.5.4.9). Catalysed by methylenetetrahydrofolate dehydrogenase (NADP+) / methenyltetrahydrofolate cyclohydrolase: CD934_12605.
5,10-Methenyltetrahydrofolate => 5,10-Methylenetetrahydrofolate. 5,10-Methylenetetrahydrofolate + NADP+ <=> 5,10-Methenyltetrahydrofolate + NADPH (R01220, EC 1.5.1.5). Catalysed by methylenetetrahydrofolate dehydrogenase (NADP+) / methenyltetrahydrofolate cyclohydrolase: CD934_12605.
5,10-Methylenetetrahydrofolate => 5-Methyltetrahydrofolate. 5-Methyltetrahydrofolate + NAD+ <=> 5,10-Methylenetetrahydrofolate + NADH + H+ (R07168, EC 1.5.1.54). Catalysed by methylenetetrahydrofolate reductase (NADH): metF (CD934_24990).
Propanoyl-CoA => Propenoyl-CoA. Propanoyl-CoA + Oxygen <=> Propenoyl-CoA + Hydrogen peroxide (R12356, EC 1.3.3.6). Catalysed by acyl-CoA oxidase: CD934_18120.
3-Oxopropanoate => Acetyl-CoA. 3-Oxopropanoate + CoA + NAD+ <=> Acetyl-CoA + CO2 + NADH + H+ (R00705, EC 1.2.1.18, 1.2.1.27). Catalysed by malonate-semialdehyde dehydrogenase (acetylating) / methylmalonate-semialdehyde dehydrogenase: mmsA (CD934_00605), mmsA (CD934_21645).
3-Oxopropanoate => Acetyl-CoA. 3-Oxopropanoate + CoA + NADP+ <=> Acetyl-CoA + CO2 + NADPH + H+ (R00706, EC 1.2.1.18). Catalysed by malonate-semialdehyde dehydrogenase (acetylating) / methylmalonate-semialdehyde dehydrogenase: mmsA.
D-Ribose 5-phosphate <=> 5-Phospho-alpha-D-ribose 1-diphosphate. ATP + D-Ribose 5-phosphate <=> AMP + 5-Phospho-alpha-D-ribose 1-diphosphate (R01049, EC 2.7.6.1). Catalysed by ribose-phosphate pyrophosphokinase: CD934_19725.
(Z)-But-2-ene-1,2,3-tricarboxylate <=> (2S,3R)-3-Hydroxybutane-1,2,3-tricarboxylate. (2S,3R)-3-Hydroxybutane-1,2,3-tricarboxylate <=> (Z)-But-2-ene-1,2,3-tricarboxylate + H2O (R04425, EC 4.2.1.99). Catalysed by aconitate hydratase A / 2-methylisocitrate dehydratase: acnA.
(S)-Malate <=> Acetyl-CoA + Glyoxylate. (S)-Malate + CoA <=> Acetyl-CoA + H2O + Glyoxylate (R00472, EC 2.3.3.9). Catalysed by malate synthase: CD934_05255.
Pyruvate => Acetyl-CoA. Pyruvate + CoA + NAD+ <=> Acetyl-CoA + CO2 + NADH + H+ (R00209, EC 1.2.1.104). Catalysed by pyruvate dehydrogenase E1 component: aceE (CD934_23340), aceE (CD934_24580); dihydrolipoyl dehydrogenase: lpdA; pyruvate dehydrogenase E2 component (dihydrolipoyllysine-residue acetyltransferase): sucB (CD934_24590).
Butanoyl-CoA => Crotonoyl-CoA. Butanoyl-CoA + FAD <=> FADH2 + Crotonoyl-CoA (R01175, EC 1.3.3.6). Catalysed by acyl-CoA oxidase: CD934_18120.
Crotonoyl-CoA => Butanoyl-CoA. Butanoyl-CoA + NADP+ <=> Crotonoyl-CoA + NADPH + H+ (R09738, EC 1.3.1.86). Catalysed by crotonyl-CoA reductase: ccrA (CD934_04580).
(S)-3-Hydroxybutanoyl-CoA <=> Acetoacetyl-CoA. (S)-3-Hydroxybutanoyl-CoA + NADP+ <=> Acetoacetyl-CoA + NADPH + H+ (R01976, EC 1.1.1.157). Catalysed by 3-hydroxybutyryl-CoA dehydrogenase: CD934_04570, CD934_10185, CD934_15375, CD934_27760.
2-Oxoglutarate => Succinyl-CoA. 2-Oxoglutarate + CoA + NAD+ <=> Succinyl-CoA + CO2 + NADH + H+ (R08549, EC 1.2.1.105). Catalysed by dihydrolipoyl dehydrogenase: lpdA; multifunctional 2-oxoglutarate metabolism enzyme: CD934_10545.
alpha-D-Glucose 6-phosphate <=> beta-D-Fructose 6-phosphate (R02740, EC 5.3.1.9). Catalysed by glucose-6-phosphate isomerase: CD934_03815, CD934_25895.
L-Serine => Ammonia + Pyruvate. L-Serine <=> Pyruvate + Ammonia (R00220, EC 4.3.1.17, 4.3.1.19). Catalysed by L-serine dehydratase: CD934_09730; threonine dehydratase: CD934_02140, CD934_12020.
D-Gluconic acid => 6-Phospho-D-gluconate. ATP + D-Gluconic acid <=> ADP + 6-Phospho-D-gluconate (R01737, EC 2.7.1.12). Catalysed by gluconokinase: CD934_27295.
Formaldehyde => Formate. Formaldehyde + NAD+ + H2O <=> Formate + NADH + H+ (R00604, EC 1.2.1.46). Catalysed by glutathione-independent formaldehyde dehydrogenase: CD934_25615.
Formaldehyde => Formate. S-(Hydroxymethyl)glutathione + NAD+ <=> S-Formylglutathione + NADH + H+ (R06983, EC 1.1.1.284). Catalysed by S-(hydroxymethyl)glutathione dehydrogenase / alcohol dehydrogenase: CD934_27155.
D-Glucono-1,5-lactone => D-Gluconic acid. D-Glucono-1,5-lactone + H2O <=> D-Gluconic acid (R01519, EC 3.1.1.17). Catalysed by gluconolactonase: CD934_00460.

The pathway described above: Carbon metabolism - Streptomyces calvus
KEGG pathway sast01200
Class: Pathway map

## Modules complete in this genome
Serine biosynthesis, glycerate-3P => serine (M00020)
Citrate cycle, first carbon oxidation, oxaloacetate => 2-oxoglutarate (M00010)
Citrate cycle, second carbon oxidation, 2-oxoglutarate => oxaloacetate (M00011)
Glycolysis, core module involving three-carbon compounds (M00002)
Pentose phosphate pathway (Pentose phosphate cycle) (M00004)
PRPP biosynthesis, ribose-5P => PRPP (M00005)
Pentose phosphate pathway, oxidative phase, glucose-6P => ribulose-5P (M00006)
Glycolysis (Embden-Meyerhof pathway), glucose => pyruvate (M00001)
Pentose phosphate pathway, non-oxidative phase, fructose-6P => ribose-5P (M00007)
Citrate cycle (TCA cycle, Krebs cycle) (M00009)
Glycine cleavage system (M00621)
Phosphate acetyltransferase-acetate kinase pathway, acetyl-CoA => acetate (M00579)
CAM (Crassulacean acid metabolism), dark (M00168)
Pyruvate oxidation, pyruvate => acetyl-CoA (M00307)
